One subsystem of Path2Models BMID000000140417, a genome-scale metabolic model of Oceanithermus profundus (strain DSM 14977 / NBRC 100410 / VKM B-2274 / 506): 1 reaction and 1 gene.
The model assigns no subsystems; reactions are grouped by the KEGG pathway of their KEGG reaction, so a group may be only a fragment of its pathway. Arrows are two-way because the pipeline did not curate directions.

1. R05506, EC 2.3.1.-, 2.3.1.16
   CoA + 3-oxo-3-phenylpropionyl-CoA <-> acetyl-CoA(4-) + benzoyl-CoA  (intracellular)
   Genes: Ocepr_0934
   KEGG R05506

Subsystem: Ethylbenzene degradation